One subsystem of AGORA 1.03 Enterococcus saccharolyticus DSM8903, a genome-scale metabolic model of Enterococcus saccharolyticus DSM8903: 10 reactions and 5 genes.

- Arabinotriose + 2 Water => 3 L-arabinose in the extracellular space. arabinotriose arabinosidase, encoded by g.1031.peg.330.
- 29 Water + Chicory inulin, 30 monosaccharide units (29 fru, 1 glc) on average => 29 D-Fructose + D-glucose in the cytosol. Inulin degradation by beta-2->1-fructanase, no gene assigned.
- 2 Water + Kestose (2 fru, 1 glc inulin-type fructo-oligosaccharide) => 2 D-Fructose + D-glucose in the extracellular space. Beta-2-1 fructan degradation, extracellular, no gene assigned.
- 4 Water + Kestopentaose (4 fru, 1 glc inulin-type fructo-oligosaccharide) => 4 D-Fructose + D-glucose in the extracellular space. Beta-2-1 fructan degradation, extracellular, no gene assigned.
- 3 Water + Kestotetraose (3 fru, 1 glc inulin-type fructo-oligosaccharide) => 3 D-Fructose + D-glucose in the extracellular space. Beta-2-1 fructan degradation, extracellular, no gene assigned.
- Water + mannotriose (beta-1,4) <=> D-Galactose + Melibiose in the cytosol. Alpha-galactosidase (EC 3.2.1.22), encoded by g.1031.peg.149 or g.1031.peg.56 or g.1031.peg.2638.
- Water + Stachyose <=> D-Galactose + Raffinose in the cytosol. a-galactosidase (stachyose), encoded by g.1031.peg.2638 or g.1031.peg.56 or g.1031.peg.149.
- Water + Raffinose => D-Galactose + Sucrose in the cytosol. Raffinose galactohydrolase (EC 3.2.1, 3.2.1.22), encoded by g.1031.peg.2638 or g.1031.peg.149 or g.1031.peg.56.
- Water + Sucrose => D-Fructose + D-glucose in the cytosol. sucrose hydrolyzing enzyme (EC 2.4.1.10, 2.4.1.4, 2.4.1.9), encoded by g.1031.peg.122.
- Water + Melibiose => D-Galactose + D-glucose in the cytosol. a-galactosidase (melibiose) (EC 3.2.1.22), encoded by g.1031.peg.149 or g.1031.peg.56 or g.1031.peg.2638.

Subsystem: Plant polysaccharide degradation